Fatty acid metabolism - Acinetobacter tandoii
KEGG pathway atn01212
Organism: Acinetobacter tandoii (Prokaryotes > Bacteria > other Gammaproteobacteria > Acinetobacter)
The steps and any description are KEGG's general ones. This genome's genes are matched to them by orthology.
Class: Pathway map

Fatty acid biosynthesis, elongation (module M00083, complete in this genome)
1) Acetyl-[acyl-carrier protein] + Malonyl-[acyl-carrier protein] => Acetoacetyl-[acp]. Acetyl-[acyl-carrier protein] + Malonyl-[acyl-carrier protein] <=> Acetoacetyl-[acp] + CO2 + Acyl-carrier protein (R04355, EC 2.3.1.41). Catalysed by 3-oxoacyl-[acyl-carrier-protein] synthase I: FM020_02485.
2) Acetoacetyl-[acp] => (3R)-3-Hydroxybutanoyl-[acyl-carrier protein]. (3R)-3-Hydroxybutanoyl-[acyl-carrier protein] + NADP+ <=> Acetoacetyl-[acp] + NADPH + H+ (R04533, EC 1.1.1.100). Catalysed by 3-oxoacyl-[acyl-carrier protein] reductase: FM020_06565, FM020_07235, FM020_08390, fabG (FM020_12390).
3) (3R)-3-Hydroxybutanoyl-[acyl-carrier protein] => But-2-enoyl-[acyl-carrier protein]. (3R)-3-Hydroxybutanoyl-[acyl-carrier protein] <=> But-2-enoyl-[acyl-carrier protein] + H2O (R04428, EC 4.2.1.59). Catalysed by 3-hydroxyacyl-[acyl-carrier-protein] dehydratase: fabZ (FM020_09085).
4) But-2-enoyl-[acyl-carrier protein] => Butyryl-[acp]. Butyryl-[acp] + NAD+ <=> But-2-enoyl-[acyl-carrier protein] + NADH + H+ (R04429, EC 1.3.1.9). Catalysed by enoyl-[acyl-carrier protein] reductase I: FM020_01565. Alternatively: Butyryl-[acp] + NADP+ <=> But-2-enoyl-[acyl-carrier protein] + NADPH + H+ (R04430, EC 1.3.1.10). Catalysed by enoyl-[acyl-carrier protein] reductase I: FM020_01565.
5) Butyryl-[acp] + Malonyl-[acyl-carrier protein] => 3-Oxohexanoyl-[acp]. Butyryl-[acp] + Malonyl-[acyl-carrier protein] <=> 3-Oxohexanoyl-[acp] + CO2 + Acyl-carrier protein (R04952, EC 2.3.1.41). Catalysed by 3-oxoacyl-[acyl-carrier-protein] synthase I: FM020_02485.
6) 3-Oxohexanoyl-[acp] => (3R)-3-Hydroxyhexanoyl-[acyl-carrier protein]. (3R)-3-Hydroxyhexanoyl-[acyl-carrier protein] + NADP+ <=> 3-Oxohexanoyl-[acp] + NADPH + H+ (R04953, EC 1.1.1.100). Catalysed by 3-oxoacyl-[acyl-carrier protein] reductase: FM020_06565, FM020_07235, FM020_08390, fabG.
7) (3R)-3-Hydroxyhexanoyl-[acyl-carrier protein] => trans-Hex-2-enoyl-[acp]. (3R)-3-Hydroxyhexanoyl-[acyl-carrier protein] <=> trans-Hex-2-enoyl-[acp] + H2O (R04954, EC 4.2.1.59). Catalysed by 3-hydroxyacyl-[acyl-carrier-protein] dehydratase: fabZ.
8) trans-Hex-2-enoyl-[acp] => Hexanoyl-[acp]. Hexanoyl-[acp] + NAD+ <=> trans-Hex-2-enoyl-[acp] + NADH + H+ (R04955, EC 1.3.1.9). Catalysed by enoyl-[acyl-carrier protein] reductase I: FM020_01565. Alternatively: Hexanoyl-[acp] + NADP+ <=> trans-Hex-2-enoyl-[acp] + NADPH + H+ (R04956, EC 1.3.1.10). Catalysed by enoyl-[acyl-carrier protein] reductase I: FM020_01565.
9) Hexanoyl-[acp] + Malonyl-[acyl-carrier protein] => 3-Oxooctanoyl-[acp]. Hexanoyl-[acp] + Malonyl-[acyl-carrier protein] <=> 3-Oxooctanoyl-[acp] + CO2 + Acyl-carrier protein (R04957, EC 2.3.1.41). Catalysed by 3-oxoacyl-[acyl-carrier-protein] synthase I: FM020_02485.
10) 3-Oxooctanoyl-[acp] => (3R)-3-Hydroxyoctanoyl-[acyl-carrier protein]. (3R)-3-Hydroxyoctanoyl-[acyl-carrier protein] + NADP+ <=> 3-Oxooctanoyl-[acp] + NADPH + H+ (R04536, EC 1.1.1.100). Catalysed by 3-oxoacyl-[acyl-carrier protein] reductase: FM020_06565, FM020_07235, FM020_08390, fabG.
11) (3R)-3-Hydroxyoctanoyl-[acyl-carrier protein] => trans-Oct-2-enoyl-[acp]. (3R)-3-Hydroxyoctanoyl-[acyl-carrier protein] <=> trans-Oct-2-enoyl-[acp] + H2O (R04537, EC 4.2.1.59). Catalysed by 3-hydroxyacyl-[acyl-carrier-protein] dehydratase: fabZ.
12) trans-Oct-2-enoyl-[acp] => Octanoyl-[acp]. Octanoyl-[acp] + NAD+ <=> trans-Oct-2-enoyl-[acp] + NADH + H+ (R04958, EC 1.3.1.9). Catalysed by enoyl-[acyl-carrier protein] reductase I: FM020_01565. Alternatively: Octanoyl-[acp] + NADP+ <=> trans-Oct-2-enoyl-[acp] + NADPH + H+ (R04959, EC 1.3.1.10). Catalysed by enoyl-[acyl-carrier protein] reductase I: FM020_01565.
13) Octanoyl-[acp] + Malonyl-[acyl-carrier protein] => 3-Oxodecanoyl-[acp]. Octanoyl-[acp] + Malonyl-[acyl-carrier protein] <=> 3-Oxodecanoyl-[acp] + CO2 + Acyl-carrier protein (R04960, EC 2.3.1.41). Catalysed by 3-oxoacyl-[acyl-carrier-protein] synthase I: FM020_02485.
14) 3-Oxodecanoyl-[acp] => (3R)-3-Hydroxydecanoyl-[acyl-carrier protein]. (3R)-3-Hydroxydecanoyl-[acyl-carrier protein] + NADP+ <=> 3-Oxodecanoyl-[acp] + NADPH (R04534, EC 1.1.1.100). Catalysed by 3-oxoacyl-[acyl-carrier protein] reductase: FM020_06565, FM020_07235, FM020_08390, fabG.
15) (3R)-3-Hydroxydecanoyl-[acyl-carrier protein] => trans-Dec-2-enoyl-[acp]. (3R)-3-Hydroxydecanoyl-[acyl-carrier protein] <=> trans-Dec-2-enoyl-[acp] + H2O (R04535, EC 4.2.1.59). Catalysed by 3-hydroxyacyl-[acyl-carrier-protein] dehydratase: fabZ.
16) trans-Dec-2-enoyl-[acp] => Decanoyl-[acp]. Decanoyl-[acp] + NAD+ <=> trans-Dec-2-enoyl-[acp] + NADH + H+ (R04961, EC 1.3.1.9). Catalysed by enoyl-[acyl-carrier protein] reductase I: FM020_01565. Alternatively: Decanoyl-[acp] + NADP+ <=> trans-Dec-2-enoyl-[acp] + NADPH + H+ (R04962, EC 1.3.1.10). Catalysed by enoyl-[acyl-carrier protein] reductase I: FM020_01565.
17) Decanoyl-[acp] + Malonyl-[acyl-carrier protein] => 3-Oxododecanoyl-[acp]. Decanoyl-[acp] + Malonyl-[acyl-carrier protein] <=> 3-Oxododecanoyl-[acp] + CO2 + Acyl-carrier protein (R04963, EC 2.3.1.41). Catalysed by 3-oxoacyl-[acyl-carrier-protein] synthase I: FM020_02485.
18) 3-Oxododecanoyl-[acp] => (3R)-3-Hydroxydodecanoyl-[acyl-carrier protein]. (3R)-3-Hydroxydodecanoyl-[acyl-carrier protein] + NADP+ <=> 3-Oxododecanoyl-[acp] + NADPH + H+ (R04964, EC 1.1.1.100). Catalysed by 3-oxoacyl-[acyl-carrier protein] reductase: FM020_06565, FM020_07235, FM020_08390, fabG.
19) (3R)-3-Hydroxydodecanoyl-[acyl-carrier protein] => trans-Dodec-2-enoyl-[acp]. (3R)-3-Hydroxydodecanoyl-[acyl-carrier protein] <=> trans-Dodec-2-enoyl-[acp] + H2O (R04965, EC 4.2.1.59). Catalysed by 3-hydroxyacyl-[acyl-carrier-protein] dehydratase: fabZ.
20) trans-Dodec-2-enoyl-[acp] => Dodecanoyl-[acyl-carrier protein]. Dodecanoyl-[acyl-carrier protein] + NAD+ <=> trans-Dodec-2-enoyl-[acp] + NADH + H+ (R04724, EC 1.3.1.9). Catalysed by enoyl-[acyl-carrier protein] reductase I: FM020_01565. Alternatively: Dodecanoyl-[acyl-carrier protein] + NADP+ <=> trans-Dodec-2-enoyl-[acp] + NADPH + H+ (R04725, EC 1.3.1.10). Catalysed by enoyl-[acyl-carrier protein] reductase I: FM020_01565.
21) Dodecanoyl-[acyl-carrier protein] + Malonyl-[acyl-carrier protein] => 3-Oxotetradecanoyl-[acp]. Dodecanoyl-[acyl-carrier protein] + Malonyl-[acyl-carrier protein] <=> 3-Oxotetradecanoyl-[acp] + CO2 + Acyl-carrier protein (R04726, EC 2.3.1.41). Catalysed by 3-oxoacyl-[acyl-carrier-protein] synthase I: FM020_02485.
22) 3-Oxotetradecanoyl-[acp] => (3R)-3-Hydroxytetradecanoyl-[acyl-carrier protein]. (3R)-3-Hydroxytetradecanoyl-[acyl-carrier protein] + NADP+ <=> 3-Oxotetradecanoyl-[acp] + NADPH + H+ (R04566, EC 1.1.1.100). Catalysed by 3-oxoacyl-[acyl-carrier protein] reductase: FM020_06565, FM020_07235, FM020_08390, fabG.
23) (3R)-3-Hydroxytetradecanoyl-[acyl-carrier protein] => trans-Tetradec-2-enoyl-[acp]. (3R)-3-Hydroxytetradecanoyl-[acyl-carrier protein] <=> trans-Tetradec-2-enoyl-[acp] + H2O (R04568, EC 4.2.1.59). Catalysed by 3-hydroxyacyl-[acyl-carrier-protein] dehydratase: fabZ.
24) trans-Tetradec-2-enoyl-[acp] => Tetradecanoyl-[acp]. Tetradecanoyl-[acp] + NAD+ <=> trans-Tetradec-2-enoyl-[acp] + NADH + H+ (R04966, EC 1.3.1.9). Catalysed by enoyl-[acyl-carrier protein] reductase I: FM020_01565. Alternatively: Tetradecanoyl-[acp] + NADP+ <=> trans-Tetradec-2-enoyl-[acp] + NADPH + H+ (R04967, EC 1.3.1.10). Catalysed by enoyl-[acyl-carrier protein] reductase I: FM020_01565.
25) Tetradecanoyl-[acp] + Malonyl-[acyl-carrier protein] => 3-Oxohexadecanoyl-[acp]. Tetradecanoyl-[acp] + Malonyl-[acyl-carrier protein] <=> 3-Oxohexadecanoyl-[acp] + CO2 + Acyl-carrier protein (R04968, EC 2.3.1.41). Catalysed by 3-oxoacyl-[acyl-carrier-protein] synthase I: FM020_02485.
26) 3-Oxohexadecanoyl-[acp] => (3R)-3-Hydroxypalmitoyl-[acyl-carrier protein]. (3R)-3-Hydroxypalmitoyl-[acyl-carrier protein] + NADP+ <=> 3-Oxohexadecanoyl-[acp] + NADPH + H+ (R04543, EC 1.1.1.100). Catalysed by 3-oxoacyl-[acyl-carrier protein] reductase: FM020_06565, FM020_07235, FM020_08390, fabG.
27) (3R)-3-Hydroxypalmitoyl-[acyl-carrier protein] => trans-Hexadec-2-enoyl-[acp]. (3R)-3-Hydroxypalmitoyl-[acyl-carrier protein] <=> trans-Hexadec-2-enoyl-[acp] + H2O (R04544, EC 4.2.1.59). Catalysed by 3-hydroxyacyl-[acyl-carrier-protein] dehydratase: fabZ.
28) trans-Hexadec-2-enoyl-[acp] => Hexadecanoyl-[acp]. Hexadecanoyl-[acp] + NAD+ <=> trans-Hexadec-2-enoyl-[acp] + NADH + H+ (R04969, EC 1.3.1.9). Catalysed by enoyl-[acyl-carrier protein] reductase I: FM020_01565. Alternatively: Hexadecanoyl-[acp] + NADP+ <=> trans-Hexadec-2-enoyl-[acp] + NADPH + H+ (R04970, EC 1.3.1.10). Catalysed by enoyl-[acyl-carrier protein] reductase I: FM020_01565.

beta-Oxidation (module M00087, complete in this genome)
1) Palmitoyl-CoA => trans-Hexadec-2-enoyl-CoA. Palmitoyl-CoA + FAD <=> trans-Hexadec-2-enoyl-CoA + FADH2 (R01279, EC 1.3.8.7, 1.3.8.8). Catalysed by acyl-CoA dehydrogenase: FM020_02765, FM020_07805, FM020_08790; long-chain-acyl-CoA dehydrogenase: FM020_01180, FM020_10465.
2) trans-Hexadec-2-enoyl-CoA <=> (S)-3-Hydroxyhexadecanoyl-CoA. (S)-3-Hydroxyhexadecanoyl-CoA <=> trans-Hexadec-2-enoyl-CoA + H2O (R04738, EC 4.2.1.17). Catalysed by enoyl-CoA hydratase: FM020_00240, FM020_02935; 3-hydroxyacyl-CoA dehydrogenase / enoyl-CoA hydratase / 3-hydroxybutyryl-CoA epimerase: FM020_12940; 3-hydroxyacyl-CoA dehydrogenase / enoyl-CoA hydratase / 3-hydroxybutyryl-CoA epimerase / enoyl-CoA isomerase: fadB (FM020_14525).
3) (S)-3-Hydroxyhexadecanoyl-CoA <=> 3-Oxopalmitoyl-CoA. (S)-3-Hydroxyhexadecanoyl-CoA + NAD+ <=> 3-Oxopalmitoyl-CoA + NADH + H+ (R04737, EC 1.1.1.35). Catalysed by 3-hydroxyacyl-CoA dehydrogenase: FM020_09920; 3-hydroxyacyl-CoA dehydrogenase / enoyl-CoA hydratase / 3-hydroxybutyryl-CoA epimerase: FM020_12940; 3-hydroxyacyl-CoA dehydrogenase / enoyl-CoA hydratase / 3-hydroxybutyryl-CoA epimerase / enoyl-CoA isomerase: fadB.
4) 3-Oxopalmitoyl-CoA <=> Tetradecanoyl-CoA + Acetyl-CoA. Tetradecanoyl-CoA + Acetyl-CoA <=> CoA + 3-Oxopalmitoyl-CoA (R03991, EC 2.3.1.16). Catalysed by acetyl-CoA acyltransferase: fadA (FM020_14530).
5) Tetradecanoyl-CoA => trans-Tetradec-2-enoyl-CoA. Tetradecanoyl-CoA + FAD <=> trans-Tetradec-2-enoyl-CoA + FADH2 (R03990, EC 1.3.8.7, 1.3.8.8). Catalysed by acyl-CoA dehydrogenase: FM020_02765, FM020_07805, FM020_08790; long-chain-acyl-CoA dehydrogenase: FM020_01180, FM020_10465.
6) trans-Tetradec-2-enoyl-CoA <=> (S)-3-Hydroxytetradecanoyl-CoA. (S)-3-Hydroxytetradecanoyl-CoA <=> trans-Tetradec-2-enoyl-CoA + H2O (R04740, EC 4.2.1.17). Catalysed by enoyl-CoA hydratase: FM020_00240, FM020_02935; 3-hydroxyacyl-CoA dehydrogenase / enoyl-CoA hydratase / 3-hydroxybutyryl-CoA epimerase: FM020_12940; 3-hydroxyacyl-CoA dehydrogenase / enoyl-CoA hydratase / 3-hydroxybutyryl-CoA epimerase / enoyl-CoA isomerase: fadB.
7) (S)-3-Hydroxytetradecanoyl-CoA <=> 3-Oxotetradecanoyl-CoA. (S)-3-Hydroxytetradecanoyl-CoA + NAD+ <=> 3-Oxotetradecanoyl-CoA + NADH (R04739, EC 1.1.1.35). Catalysed by 3-hydroxyacyl-CoA dehydrogenase: FM020_09920; 3-hydroxyacyl-CoA dehydrogenase / enoyl-CoA hydratase / 3-hydroxybutyryl-CoA epimerase: FM020_12940; 3-hydroxyacyl-CoA dehydrogenase / enoyl-CoA hydratase / 3-hydroxybutyryl-CoA epimerase / enoyl-CoA isomerase: fadB.
8) 3-Oxotetradecanoyl-CoA <=> Lauroyl-CoA + Acetyl-CoA. Lauroyl-CoA + Acetyl-CoA <=> CoA + 3-Oxotetradecanoyl-CoA (R03858, EC 2.3.1.16). Catalysed by acetyl-CoA acyltransferase: fadA.
9) Lauroyl-CoA => 2-trans-Dodecenoyl-CoA. Lauroyl-CoA + FAD <=> 2-trans-Dodecenoyl-CoA + FADH2 (R03857, EC 1.3.8.7, 1.3.8.8). Catalysed by acyl-CoA dehydrogenase: FM020_02765, FM020_07805, FM020_08790; long-chain-acyl-CoA dehydrogenase: FM020_01180, FM020_10465.
10) 2-trans-Dodecenoyl-CoA <=> (S)-3-Hydroxydodecanoyl-CoA. (S)-3-Hydroxydodecanoyl-CoA <=> 2-trans-Dodecenoyl-CoA + H2O (R04170, EC 4.2.1.17). Catalysed by enoyl-CoA hydratase: FM020_00240, FM020_02935; 3-hydroxyacyl-CoA dehydrogenase / enoyl-CoA hydratase / 3-hydroxybutyryl-CoA epimerase: FM020_12940; 3-hydroxyacyl-CoA dehydrogenase / enoyl-CoA hydratase / 3-hydroxybutyryl-CoA epimerase / enoyl-CoA isomerase: fadB.
11) (S)-3-Hydroxydodecanoyl-CoA <=> 3-Oxododecanoyl-CoA. (S)-3-Hydroxydodecanoyl-CoA + NAD+ <=> 3-Oxododecanoyl-CoA + NADH + H+ (R04741, EC 1.1.1.35). Catalysed by 3-hydroxyacyl-CoA dehydrogenase: FM020_09920; 3-hydroxyacyl-CoA dehydrogenase / enoyl-CoA hydratase / 3-hydroxybutyryl-CoA epimerase: FM020_12940; 3-hydroxyacyl-CoA dehydrogenase / enoyl-CoA hydratase / 3-hydroxybutyryl-CoA epimerase / enoyl-CoA isomerase: fadB.
12) 3-Oxododecanoyl-CoA <=> Decanoyl-CoA + Acetyl-CoA. Decanoyl-CoA + Acetyl-CoA <=> CoA + 3-Oxododecanoyl-CoA (R04742, EC 2.3.1.16). Catalysed by acetyl-CoA acyltransferase: fadA.
13) Decanoyl-CoA => trans-Dec-2-enoyl-CoA. Decanoyl-CoA + FAD <=> trans-Dec-2-enoyl-CoA + FADH2 (R04754, EC 1.3.8.7, 1.3.8.8). Catalysed by acyl-CoA dehydrogenase: FM020_02765, FM020_07805, FM020_08790; long-chain-acyl-CoA dehydrogenase: FM020_01180, FM020_10465.
14) trans-Dec-2-enoyl-CoA <=> (S)-Hydroxydecanoyl-CoA. (S)-Hydroxydecanoyl-CoA <=> trans-Dec-2-enoyl-CoA + H2O (R04744, EC 4.2.1.17). Catalysed by enoyl-CoA hydratase: FM020_00240, FM020_02935; 3-hydroxyacyl-CoA dehydrogenase / enoyl-CoA hydratase / 3-hydroxybutyryl-CoA epimerase: FM020_12940; 3-hydroxyacyl-CoA dehydrogenase / enoyl-CoA hydratase / 3-hydroxybutyryl-CoA epimerase / enoyl-CoA isomerase: fadB.
15) (S)-Hydroxydecanoyl-CoA <=> 3-Oxodecanoyl-CoA. (S)-Hydroxydecanoyl-CoA + NAD+ <=> 3-Oxodecanoyl-CoA + NADH + H+ (R04743, EC 1.1.1.35). Catalysed by 3-hydroxyacyl-CoA dehydrogenase: FM020_09920.
16) 3-Oxodecanoyl-CoA <=> Octanoyl-CoA + Acetyl-CoA. Octanoyl-CoA + Acetyl-CoA <=> CoA + 3-Oxodecanoyl-CoA (R03778, EC 2.3.1.16). Catalysed by acetyl-CoA acyltransferase: fadA.
17) Octanoyl-CoA => trans-Oct-2-enoyl-CoA. Octanoyl-CoA + FAD <=> trans-Oct-2-enoyl-CoA + FADH2 (R03777, EC 1.3.8.7, 1.3.8.8). Catalysed by acyl-CoA dehydrogenase: FM020_02765, FM020_07805, FM020_08790; long-chain-acyl-CoA dehydrogenase: FM020_01180, FM020_10465.
18) trans-Oct-2-enoyl-CoA <=> (S)-3-Hydroxyoctanoyl-CoA. (S)-3-Hydroxyoctanoyl-CoA <=> trans-Oct-2-enoyl-CoA + H2O (R04746, EC 4.2.1.17). Catalysed by enoyl-CoA hydratase: FM020_00240, FM020_02935; 3-hydroxyacyl-CoA dehydrogenase / enoyl-CoA hydratase / 3-hydroxybutyryl-CoA epimerase: FM020_12940; 3-hydroxyacyl-CoA dehydrogenase / enoyl-CoA hydratase / 3-hydroxybutyryl-CoA epimerase / enoyl-CoA isomerase: fadB.
19) (S)-3-Hydroxyoctanoyl-CoA <=> 3-Oxooctanoyl-CoA. (S)-3-Hydroxyoctanoyl-CoA + NAD+ <=> 3-Oxooctanoyl-CoA + NADH + H+ (R04745, EC 1.1.1.35). Catalysed by 3-hydroxyacyl-CoA dehydrogenase: FM020_09920; 3-hydroxyacyl-CoA dehydrogenase / enoyl-CoA hydratase / 3-hydroxybutyryl-CoA epimerase: FM020_12940; 3-hydroxyacyl-CoA dehydrogenase / enoyl-CoA hydratase / 3-hydroxybutyryl-CoA epimerase / enoyl-CoA isomerase: fadB.
20) 3-Oxooctanoyl-CoA <=> Hexanoyl-CoA + Acetyl-CoA. Hexanoyl-CoA + Acetyl-CoA <=> CoA + 3-Oxooctanoyl-CoA (R04747, EC 2.3.1.16). Catalysed by acetyl-CoA acyltransferase: fadA.
21) Hexanoyl-CoA => trans-Hex-2-enoyl-CoA. Hexanoyl-CoA + FAD <=> trans-Hex-2-enoyl-CoA + FADH2 (R04751, EC 1.3.8.1, 1.3.8.7, 1.3.8.8). Catalysed by butyryl-CoA dehydrogenase: FM020_00235; acyl-CoA dehydrogenase: FM020_02765, FM020_07805, FM020_08790; long-chain-acyl-CoA dehydrogenase: FM020_01180, FM020_10465.
22) trans-Hex-2-enoyl-CoA <=> (S)-Hydroxyhexanoyl-CoA. (S)-Hydroxyhexanoyl-CoA <=> trans-Hex-2-enoyl-CoA + H2O (R04749, EC 4.2.1.17). Catalysed by enoyl-CoA hydratase: FM020_00240, FM020_02935; 3-hydroxyacyl-CoA dehydrogenase / enoyl-CoA hydratase / 3-hydroxybutyryl-CoA epimerase: FM020_12940; 3-hydroxyacyl-CoA dehydrogenase / enoyl-CoA hydratase / 3-hydroxybutyryl-CoA epimerase / enoyl-CoA isomerase: fadB.
23) (S)-Hydroxyhexanoyl-CoA <=> 3-Oxohexanoyl-CoA. (S)-Hydroxyhexanoyl-CoA + NAD+ <=> 3-Oxohexanoyl-CoA + NADH + H+ (R04748, EC 1.1.1.35). Catalysed by 3-hydroxyacyl-CoA dehydrogenase: FM020_09920; 3-hydroxyacyl-CoA dehydrogenase / enoyl-CoA hydratase / 3-hydroxybutyryl-CoA epimerase: FM020_12940; 3-hydroxyacyl-CoA dehydrogenase / enoyl-CoA hydratase / 3-hydroxybutyryl-CoA epimerase / enoyl-CoA isomerase: fadB.
24) 3-Oxohexanoyl-CoA <=> Butanoyl-CoA + Acetyl-CoA. Acetyl-CoA + Butanoyl-CoA <=> CoA + 3-Oxohexanoyl-CoA (R01177, EC 2.3.1.16, 2.3.1.9). Catalysed by acetyl-CoA C-acetyltransferase: FM020_07230, FM020_10945, FM020_12890, FM020_12935; acetyl-CoA acyltransferase: fadA.
25) Butanoyl-CoA <=> Crotonoyl-CoA. Butanoyl-CoA + FAD <=> FADH2 + Crotonoyl-CoA (R01175, EC 1.3.8.1, 1.3.8.7). Catalysed by butyryl-CoA dehydrogenase: FM020_00235; acyl-CoA dehydrogenase: FM020_02765, FM020_07805, FM020_08790.
26) Crotonoyl-CoA <=> (S)-3-Hydroxybutanoyl-CoA. (S)-3-Hydroxybutanoyl-CoA <=> Crotonoyl-CoA + H2O (R03026, EC 4.2.1.17). Catalysed by enoyl-CoA hydratase: FM020_00240, FM020_02935; 3-hydroxyacyl-CoA dehydrogenase / enoyl-CoA hydratase / 3-hydroxybutyryl-CoA epimerase: FM020_12940; 3-hydroxyacyl-CoA dehydrogenase / enoyl-CoA hydratase / 3-hydroxybutyryl-CoA epimerase / enoyl-CoA isomerase: fadB.
27) (S)-3-Hydroxybutanoyl-CoA <=> Acetoacetyl-CoA. (S)-3-Hydroxybutanoyl-CoA + NAD+ <=> Acetoacetyl-CoA + NADH + H+ (R01975, EC 1.1.1.35). Catalysed by 3-hydroxyacyl-CoA dehydrogenase: FM020_09920; 3-hydroxyacyl-CoA dehydrogenase / enoyl-CoA hydratase / 3-hydroxybutyryl-CoA epimerase: FM020_12940; 3-hydroxyacyl-CoA dehydrogenase / enoyl-CoA hydratase / 3-hydroxybutyryl-CoA epimerase / enoyl-CoA isomerase: fadB.
28) Acetoacetyl-CoA <=> Acetyl-CoA. 2 Acetyl-CoA <=> CoA + Acetoacetyl-CoA (R00238, EC 2.3.1.16, 2.3.1.9). Catalysed by acetyl-CoA C-acetyltransferase: FM020_07230, FM020_10945, FM020_12890, FM020_12935; acetyl-CoA acyltransferase: fadA.

Fatty acid biosynthesis, initiation (module M00082, partly present)
1) Acetyl-CoA => Malonyl-CoA. ATP + Acetyl-CoA + HCO3- <=> ADP + Orthophosphate + Malonyl-CoA (R00742, EC 6.4.1.2). Catalysed by acetyl-CoA carboxylase, biotin carboxylase subunit: accC (FM020_07725); acetyl-CoA carboxylase carboxyl transferase subunit alpha: FM020_02185; acetyl-CoA carboxylase carboxyl transferase subunit beta: FM020_13185; acetyl-CoA carboxylase biotin carboxyl carrier protein: accB (FM020_07730); acetyl-CoA/propionyl-CoA/long-chain acyl-CoA carboxylase, biotin carboxylase, biotin carboxyl carrier protein: FM020_08345.
2) Malonyl-CoA => Malonyl-[acyl-carrier protein]. Malonyl-CoA + Acyl-carrier protein <=> CoA + Malonyl-[acyl-carrier protein] (R01626, EC 2.3.1.39). Catalysed by [acyl-carrier-protein] S-malonyltransferase: FM020_06875, fabD (FM020_12395).
3) From the substrate of step 1: Acetyl-CoA => Acetyl-[acyl-carrier protein]. Reaction R01624. No gene is listed for this step.
4) Acetyl-[acyl-carrier protein] + Malonyl-[acyl-carrier protein] => Acetoacetyl-[acp]. Reaction R04355 (FM020_02485), as in step 1 of module M00083.

Further reactions
  Hexadecanoic acid => Palmitoyl-CoA. ATP + Hexadecanoic acid + CoA <=> AMP + Palmitoyl-CoA + Diphosphate (R01280, EC 6.2.1.3). Catalysed by long-chain-fatty-acid---CoA ligase: FM020_06795, FM020_15000.
  Hexadecanoyl-[acp] => 3-Oxostearoyl-[acp]. Hexadecanoyl-[acp] + Malonyl-[acyl-carrier protein] <=> 3-Oxostearoyl-[acp] + Acyl-carrier protein + CO2 (R07762, EC 2.3.1.41). Catalysed by 3-oxoacyl-[acyl-carrier-protein] synthase I: FM020_02485.
  3-Oxostearoyl-[acp] => (3R)-3-Hydroxyoctadecanoyl-[acyl-carrier protein]. 3-Oxostearoyl-[acp] + NADPH + H+ <=> (3R)-3-Hydroxyoctadecanoyl-[acyl-carrier protein] + NADP+ (R07763, EC 1.1.1.100). Catalysed by 3-oxoacyl-[acyl-carrier protein] reductase: FM020_06565, FM020_07235, FM020_08390, fabG.
  (3R)-3-Hydroxyoctadecanoyl-[acyl-carrier protein] => (2E)-Octadecenoyl-[acp]. (3R)-3-Hydroxyoctadecanoyl-[acyl-carrier protein] <=> (2E)-Octadecenoyl-[acp] + H2O (R07764, EC 2.3.1.-, 4.2.1.-). Catalysed by 3-hydroxyacyl-[acyl-carrier-protein] dehydratase: fabZ.
  (2E)-Octadecenoyl-[acp] => Octadecanoyl-[acyl-carrier protein]. (2E)-Octadecenoyl-[acp] + NADH + H+ <=> Octadecanoyl-[acyl-carrier protein] + NAD+ (R07765, EC 1.3.1.9). Catalysed by enoyl-[acyl-carrier protein] reductase I: FM020_01565.
  Links Stearoyl-CoA and Oleoyl-CoA. Stearoyl-CoA + 2 Ferrocytochrome b5 + Oxygen + 2 H+ <=> Oleoyl-CoA + 2 Ferricytochrome b5 + 2 H2O (R02222, EC 1.14.19.1). Catalysed by stearoyl-CoA desaturase (Delta-9 desaturase): FM020_05895, FM020_13245.
  Links Stearoyl-CoA and Oleoyl-CoA. Stearoyl-CoA + NADPH + H+ + Oxygen <=> Oleoyl-CoA + NADP+ + 2 H2O (R12048, EC 1.14.19.-). Catalysed by NADPH-dependent stearoyl-CoA 9-desaturase: FM020_07855, FM020_10640; stearoyl-CoA 9-desaturase NADPH oxidoreductase: FM020_07850, FM020_10645.

Modules complete in this genome
  beta-Oxidation, acyl-CoA synthesis (M00086)
  Fatty acid biosynthesis, elongation (M00083)
  beta-Oxidation (M00087)
